One subsystem of . (ModelSEED/MicrobiomeNotebooks), a genome-scale metabolic model of Bacteroides xylanisolvens: 15 reactions and 16 genes.
The model file names no subsystems; reactions are grouped by the subsystem or pathway that their identifiers have in BiGG, VMH, KEGG or MetaCyc, so a group may be only a fragment of its pathway.

1. 5-Amino-2-oxopentanoate:2-oxoglutarate aminotransferase, EC 2.6.1.9
   2-Oxoglutarate + L-histidinol-phosphate ⇌ L-Glutamate + imidazole acetol-phosphate  (cytosol)
   Genes: MCKEEP_07060 and MCKEEP_14785

2. 5-Formiminotetrahydrofolate:L-glutamate N-formiminotransferase, EC 2.1.2.5
   L-Glutamate + 5-Formiminotetrahydrofolate ⇌ Tetrahydrofolate + N-Formimino-L-glutamate  (cytosol)
   Genes: MCKEEP_02790 or MCKEEP_02790

3. 1-(5-phospho-D-ribosyl)-ATP:diphosphate phospho-alpha-D-ribosyl-transferase, EC 2.4.2.17
   ATP + PRPP → PPi + H+ + Phosphoribosyl-ATP  (cytosol)
   Genes: MCKEEP_14775 or MCKEEP_14775

4. Phosphoribosyl-ATP pyrophosphohydrolase, EC 3.6.1.31
   H2O + Phosphoribosyl-ATP → PPi + 2 H+ + Phosphoribosyl-AMP  (cytosol)
   Genes: MCKEEP_20885

5. 1-(5-phospho-D-ribosyl)-AMP 1,6-hydrolase, EC 3.5.4.19
   H2O + Phosphoribosyl-AMP ⇌ phosphoribosylformiminoaicar-phosphate  (cytosol)
   Genes: MCKEEP_20885

6. N-(5'-Phospho-D-ribosylformimino)-5-amino-1- (5''-phospho-D-ribosyl)-4-imidazolecarboxamide ketol-isomerase, EC 5.3.1.16
   H+ + phosphoribosylformiminoaicar-phosphate ⇌ phosphoribulosylformimino-AICAR-phosphate  (cytosol)
   Genes: MCKEEP_20895

7. Imidazole-glycerol-3-phosphate synthase, EC 2.4.2.-, 4.1.3.-, 4.3.2.10
   L-Glutamine + phosphoribulosylformimino-AICAR-phosphate → L-Glutamate + 2 H+ + D-erythro-imidazol-glycerol-phosphate + AICAR  (cytosol)
   Genes: MCKEEP_20900 and MCKEEP_20890 and MCKEEP_20890

8. D-erythro-1-(Imidazol-4-yl)glycerol 3-phosphate hydro-lyase, EC 4.2.1.19
   D-erythro-imidazol-glycerol-phosphate → H2O + imidazole acetol-phosphate  (cytosol)
   Genes: MCKEEP_14790

9. L-Histidinol-phosphate phosphohydrolase, EC 3.1.3.15
   H2O + L-histidinol-phosphate → Phosphate + L-Histidinol  (cytosol)
   Genes: MCKEEP_10505 or MCKEEP_14790 or MCKEEP_21560

10. L-Histidinol:NAD+ oxidoreductase, EC 1.1.1.23
   NAD + L-Histidinol ⇌ NADH + H+ + L-Histidinal  (cytosol)
   Genes: MCKEEP_14780

11. L-Histidinal:NAD+ oxidoreductase, EC 1.1.1.23
   H2O + NAD + L-Histidinal → NADH + 2 H+ + L-Histidine  (cytosol)
   Genes: MCKEEP_14780

12. L-histidine ammonia-lyase (urocanate-forming), EC 4.3.1.3
   L-Histidine → NH3 + Urocanate  (cytosol)
   Genes: MCKEEP_02775

13. 4,5-Dihydro-4-oxo-5-imidazolepropanoate hydro-lyase, EC 4.2.1.49
   H+ + 4-Imidazolone-5-propanoate ⇌ H2O + Urocanate  (cytosol)
   Genes: MCKEEP_02795

14. 4-imidazolone-5-propanoate amidohydrolase, EC 3.5.2.7
   H2O + H+ + 4-Imidazolone-5-propanoate → N-Formimino-L-glutamate  (cytosol)
   Genes: MCKEEP_02785

15. Imidazole acetaldehyde:NAD+ oxidoreductase, EC 1.2.1.3
   H2O + NAD + Imidazole acetaldehyde → NADH + 2 H+ + 4-Imidazoleacetate  (cytosol)
   Genes: MCKEEP_05875

Subsystem: Histidine metabolism